One subsystem of 1946696.0 (lanl/friendlyNets), a genome-scale metabolic model of Lachnoclostridium sp. UBA6475: 15 reactions and 28 genes.
The model file names no subsystems; reactions are grouped by the subsystem or pathway that their identifiers have in BiGG, VMH, KEGG or MetaCyc, so a group may be only a fragment of its pathway.

- H2O + 2 ATP + CO2 + NH3 -> Carbamoylphosphate + 2 ADP + Phosphate + 3 H+ in the cytosol. Carbon-dioxide:ammonia ligase (ADP-forming,carbamate-phosphorylating) (EC 6.3.4.16, 6.3.4.16-), encoded by WP_065550428.1.
- O2 + H2O + L-Aspartate -> NH3 + H2O2 + Oxaloacetate in the cytosol. L-Aspartic acid:oxygen oxidoreductase (deaminating) (EC 1.4.3.16, 1.4.3.2), encoded by WP_065551623.1.
- 2-Oxoglutarate + L-Aspartate <-> L-Glutamate + Oxaloacetate in the cytosol. L-Aspartate:2-oxoglutarate aminotransferase (EC 2.6.1.1), encoded by WP_065551408.1 or WP_065549559.1 or WP_166434706.1 or WP_065549788.1 or WP_065549265.1 or WP_065551408.1 or WP_065550539.1.
- L-Glutamine + D-fructose-6-phosphate <-> L-Glutamate + D-Glucosamine phosphate in the cytosol. L-glutamine:D-fructose-6-phosphate isomerase (deaminating) (EC 2.6.1.16), encoded by WP_065547151.1.
- H2O + NAD + L-Glutamate <-> NADH + NH3 + 2-Oxoglutarate + H+ in the cytosol. L-Glutamate:NAD+ oxidoreductase (deaminating) (EC 1.4.1.2, 1.4.1.3, 1.4.1.4), encoded by WP_065549565.1 or WP_065549333.1.
- H2O + NADP + L-Glutamate <-> NADPH + NH3 + 2-Oxoglutarate + H+ in the cytosol. L-Glutamate:NADP+ oxidoreductase (deaminating) (EC 1.4.1.3, 1.4.1.4), encoded by WP_065549565.1 or WP_065549333.1 or WP_065549338.1 or WP_065549601.1 or WP_065548226.1 or WP_065547752.1 or WP_065551054.1 or WP_065547751.1.
- NADP + 2 L-Glutamate <-> NADPH + 2-Oxoglutarate + L-Glutamine + H+ in the cytosol. L-Glutamate:NADP+ oxidoreductase (transaminating) (EC 1.4.1.13), encoded by (WP_065551054.1 or WP_065547751.1) and (WP_065549601.1 or WP_065548226.1 or WP_065547752.1).
- L-Glutamine + H2O + ATP + L-Aspartate -> L-Asparagine + PPi + AMP + L-Glutamate + 2 H+ in the cytosol. L-aspartate:L-glutamine amido-ligase (AMP-forming) (EC 6.3.5.4), encoded by WP_065551423.1.
- ATP + NH3 + L-Glutamate -> ADP + Phosphate + L-Glutamine + H+ in the cytosol. L-Glutamate:ammonia ligase (ADP-forming) (EC 6.3.1.2), encoded by WP_065550436.1 or WP_065551863.1.
- H2O + L-Glutamine -> NH3 + L-Glutamate in the cytosol. L-Glutamine amidohydrolase (EC 3.5.1.2, 3.5.1.38, 6.3.5.4), encoded by WP_065550465.1 or WP_065550464.1 or WP_065547761.1.
- H2O + L-Asparagine -> NH3 + L-Aspartate in the cytosol. L-Asparagine amidohydrolase (EC 3.5.1.1, 3.5.1.38), encoded by WP_022202046.1.
- ATP + NH3 + L-Aspartate -> PPi + AMP + 2 H+ + L-Asparagine in the cytosol. L-Aspartate:ammonia ligase (AMP-forming) (EC 6.3.1.1, 6.3.5.4), encoded by WP_065548174.1.
- Citrulline + ATP + L-Aspartate -> PPi + AMP + 2 H+ + L-Argininosuccinate in the cytosol. L-Citrulline:L-aspartate ligase (AMP-forming) (EC 6.3.4.5), encoded by WP_065548206.1.
- L-Argininosuccinate <-> L-Arginine + Fumarate in the cytosol. 2-(Nomega-L-arginino)succinate arginine-lyase (fumarate-forming) (EC 4.3.2.1), encoded by WP_002588309.1.
- L-Aspartate <-> NH3 + Fumarate in the cytosol. L-Aspartate ammonia-lyase (EC 3.5.1.38, 4.3.1.1), encoded by WP_065547110.1.

Genes: WP_065551623.1, WP_065551423.1, WP_002588309.1, WP_065548174.1, WP_065547151.1, WP_065549565.1, WP_065549333.1, WP_065550436.1, WP_065551863.1, WP_065550428.1, WP_065550465.1, WP_065550464.1, WP_065547761.1, WP_065549338.1, WP_065549601.1, WP_065548226.1, WP_065547752.1, WP_065551054.1, WP_065547751.1, WP_065551408.1, WP_065549559.1, WP_166434706.1, WP_065549788.1, WP_065549265.1, WP_065550539.1, WP_065548206.1, WP_022202046.1, WP_065547110.1

Subsystem: Alanine, aspartate and glutamate metabolism